CP045416 (sDiegoMart/coralme): genome-scale metabolic model of an organism or community that the file does not name
File CP045416.mat in the GitHub repository sDiegoMart/coralme.

The model has 1599 reactions, 1648 metabolites and 816 genes. Metabolites by compartment: cytosol 1087, periplasm 286, extracellular space 275.
The model file names no subsystems; reactions are grouped by the subsystem or pathway that their identifiers have in BiGG, VMH, KEGG or MetaCyc, so a group may be only a fragment of its pathway.

Subsystems (reactions, genes):
- Exchange and demand reactions: 243, 0
- Cofactor and Prosthetic Group Biosynthesis: 122, 113
- Glycerophospholipid metabolism: 120, 17
- Transport, Inner Membrane: 111, 72
- Transport, Outer Membrane Porin: 109, 4
- Cell Envelope Biosynthesis: 106, 36
- Reactions with no subsystem: 103, 84
- Nucleotide Salvage Pathway: 65, 38
- Membrane Lipid Metabolism: 40, 25
- Transport: 40, 46
- Alternate Carbon Metabolism: 34, 35
- Inorganic Ion Transport and Metabolism: 31, 35
- Arginine and proline metabolism: 29, 30
- Transport, Outer Membrane: 27, 11
- Murein Recycling: 25, 15
- Purine and Pyrimidine Biosynthesis: 21, 19
- PHAs Metabolism: 21, 1
- Tyrosine, Tryptophan, and Phenylalanine Metabolism: 19, 19
- Valine, leucine, and isoleucine metabolism: 17, 12
- Threonine and Lysine Metabolism: 15, 15
- Glycolysis / Gluconeogenesis: 15, 15
- Lipopolysaccharide Biosynthesis / Recycling: 14, 16
- Nitrogen metabolism: 13, 20
- Oxidative Phosphorylation: 12, 21
- Methionine Metabolism: 11, 12
- Cysteine Metabolism: 10, 13
- Histidine metabolism: 10, 14
- Pentose phosphate pathway: 10, 10
- Murein Biosynthesis: 10, 6
- Lysine metabolism: 9, 6
- Folate Metabolism: 9, 12
- Cofactor and Prosthetic Group Biosynthesis, Queuosine biosynthesis: 9, 3
- Alanine and Aspartate Metabolism: 8, 9
- Aromatic Compounds Degradation, B Ketoadipate pathway: 8, 11
- Pyruvate metabolism: 7, 7
- Citric Acid Cycle: 7, 9
- Valine, leucine and isoleucine degradation: 7, 4
- Anaplerotic Reactions: 7, 6
- tRNA charging: 7, 7
- Iron uptake and metabolism: 6, 5
- Glycine and Serine Metabolism: 6, 5
- Glutamate metabolism: 6, 6
- Butanoate metabolism: 3, 3
- Aromatic Compound degradation: 3, 2
- Fatty acid activation: 3, 4
- TCA cycle: 3, 4
- Vitamins and Cofactor Biosynthesis: 3, 4
- Ubiquinone and other terpenoid-quinone biosynthesis: 3, 2
- Glyoxylate Metabolism: 3, 3
- Cofactor and Prosthetic Group Biosynthesis, FeS clusters metabolism: 3, 4
- Alternate Carbon and Nitrogen source, Nucleotide Metabolism: 3, 3
- Tyrosine metabolism: 2, 1
- Alternate Carbon and Nitrogen source, Amines and Polyamines Metabolism: 2, 3
- Folate biosynthesis: 2, 2
- Riboflavin metabolism: 2, 2
- Central Metabolism: 2, 3
- Fructose and mannose metabolism: 2, 2
- Propanoate metabolism: 2, 2
- NAD Metabolism: 2, 3
- Biomass and maintenance functions: 2, 1
- Respiration: 2, 2
- Cofactor and Prosthetic Group Metabolism: 2, 6
- Cofactor and Prosthetic Group Biosynthesis, Porphyrin and Chlorophyll Metabolism: 2, 2
- C5-Branched dibasic acid metabolism: 2, 2
- Cysteine and methionine metabolism: 2, 1
- IMP Biosynthesis: 1, 2
- Other Amino Acid Metabolism: 1, 1
- Sulfur metabolism: 1, 2
- Glycine, serine and threonine metabolism: 1, 1
- Nucleotide Metabolism: 1, 1
- Pyrimidine metabolism: 1, 1
- Fatty Acid Degradation: 1, 4
- Glycerolipid metabolism: 1, 1
- Glutathione metabolism: 1, 3
- Terpenoid backbone biosynthesis: 1, 1
- Fatty acid synthesis: 1, 4
- Methylglyoxal Metabolism: 1, 1
- Amino Acid Metabolism: 1, 1
- Gluconeogenesis: 1, 1
- Vitamin B6 metabolism: 1, 1
- Pyridoxine Metabolism: 1, 1
- Nucleotides: 1, 2
- Glycine, serine, alanine, and threonine metabolism: 1, 1
- UREA CYCLE: 1, 8
- Transport, ABC system: 1, 5
- Benzoate degradation: 1, 1
- superoxide radicals degradation: 1, 1
- Cofactor biosynthesis: Vitamin B12: 1, 0
- Porphyrin and chlorophyll metabolism: 1, 1
- Sulfite metabolism: 1, 3
- ROS Detoxification: 1, 2
- Inositol Metabolism: 1, 1
- Vitamin B12 and protoheme metabolism: 1, 1
- ubiquinol-9 biosynthesis (prokaryotic): 1, 2
- Synthesis and degradation of ketone bodies: 1, 1
- phenazine-1-carboxylate biosynthesis: 1, 1
- Glyoxylate and dicarboxylate metabolism: 1, 3
- Selenocompound metabolism: 1, 1
- Energy Production and Conversion: 1, 1
- Transport, periplasmatic: 1, 0
- Nicotinate and nicotinamide metabolism: 1, 1
- Cell Envelope Biosynthesis, O antigen Biosynthesis: 1, 1
- Cell Envelope Biosynthesis, Lipid A Biosynthesis: 1, 2
- Aromatic Compounds Degradation, Homogentisate pathway: 1, 2
- Aromatic Acid Breakdown: 1, 0
- Starch and sucrose metabolism: 1, 1
- Redox Metabolism: 1, 1
- Amino sugar and nucleotide sugar metabolism: 1, 1
- Vitamins & Cofactor Biosynthesis: 1, 1
- Aromatic Compounds Degradation, Toluene Pathway: 1, 2

Biomass reaction Changed stoichiometry from original (RNA, Glycogen, Formula Wts), scaled: 70.4959 ATP + 0.188682 L-Glutamate + 66.0235 H2O + 0.000197197 Coenzyme A + 0.0440332 Phosphatidylethanolamine (dihexadecanoyl, n-C16:0) + 0.0186792 Phosphatidylethanolamine (dihexadec-9enoyl, n-C16:1) + 0.00190522 Phosphatidylethanolamine (dioctadecanoyl, n-C18:0) + 0.0627923 Phosphatidylethanolamine (dioctadec-11-enoyl, n-C18:1) + 0.011562 Phosphatidylglycerol (dihexadecanoyl, n-C16:0) + 0.00349713 Phosphatidylglycerol (dihexadec-9-enoyl, n-C16:1) + 0.000388243 Phosphatidylglycerol (dioctadecanoyl, n-C18:0) + 0.0106414 Phosphatidylglycerol (dioctadec-11-enoyl, n-C18:1) + 0.161058 GTP + 0.54511 L-Leucine + 0.23376 L-Aspartate + 0.511459 L-Alanine + 0.266984 L-Glutamine + 0.0442179 L-Cysteine + 0.243866 L-Serine + 0.185158 L-Threonine + 0.095543 L-Histidine + 0.000262925 Thiamine diphosphate + 0.161116 CTP + 0.0127329 DATP + 0.0250501 DGTP + 0.0760532 Putrescine + 0.367824 Glycine + 0.0904991 L-Methionine + 0.116304 L-Asparagine + 0.334718 L-Arginine + 0.22318 L-Proline + 0.12681 L-Lysine + 0.155476 L-Phenylalanine + 0.183382 L-Isoleucine + 0.0818728 UTP + 0.0250501 DCTP + 0.000262925 5,10-Methylenetetrahydrofolate + 0.0127329 DTTP + 0.0656049 L-Tryptophan + 0.300757 L-Valine + 0.111113 L-Tyrosine + 0.181524 Glycogen + 0.000262925 Ubiquinol-9 + 0.0629017 peptido_pa + 0.00125238 pe170cyc + 0.00278455 pe190cyc + 0.000729427 pg170cyc + 0.00145885 pg190cyc + 0.000494264 clpn170cyc + 0.000900876 clpn190cyc + 0.000262925 [2Fe-2S] iron-sulfur cluster + 0.0218083 Pseudomonas aeruginosa LPS core + KDO2-lipidA + 0.00723622 Cardiolipin (tetrahexadecanoyl, n-C16:0) + 0.00383481 Cardiolipin (tetrahexadec-9-enoyl, n-C16:1) + 0.000348176 Cardiolipin (tetraoctadecanoyl, n-C18:0) + 0.0109469 Cardiolipin (tetraoctadec-11-enoyl, n-C18:1) => 70.4139 ADP + 70.4139 Phosphate + 70.4139 H+ + 0.561556 Diphosphate

Biomass reaction Changed stoichiometry from original (RNA, Glycogen, Formula Wts), scaled: 70.4959 ATP + 0.188682 L-Glutamate + 66.0235 H2O + 0.000197197 Coenzyme A + 0.044065 Phosphatidylethanolamine (dihexadecanoyl, n-C16:0) + 0.0186926 Phosphatidylethanolamine (dihexadec-9enoyl, n-C16:1) + 0.0019066 Phosphatidylethanolamine (dioctadecanoyl, n-C18:0) + 0.0628377 Phosphatidylethanolamine (dioctadec-11-enoyl, n-C18:1) + 0.0115703 Phosphatidylglycerol (dihexadecanoyl, n-C16:0) + 0.00349966 Phosphatidylglycerol (dihexadec-9-enoyl, n-C16:1) + 0.000388524 Phosphatidylglycerol (dioctadecanoyl, n-C18:0) + 0.0106491 Phosphatidylglycerol (dioctadec-11-enoyl, n-C18:1) + 0.161058 GTP + 0.54511 L-Leucine + 0.23376 L-Aspartate + 0.511459 L-Alanine + 0.266984 L-Glutamine + 0.0442179 L-Cysteine + 0.243866 L-Serine + 0.185158 L-Threonine + 0.095543 L-Histidine + 0.161116 CTP + 0.0127329 DATP + 0.0250501 DGTP + 0.0760532 Putrescine + 0.367824 Glycine + 0.0904991 L-Methionine + 0.116304 L-Asparagine + 0.334718 L-Arginine + 0.22318 L-Proline + 0.12681 L-Lysine + 0.155476 L-Phenylalanine + 0.183382 L-Isoleucine + 0.0818728 UTP + 0.0250501 DCTP + 0.000262925 5,10-Methylenetetrahydrofolate + 0.0127329 DTTP + 0.0656049 L-Tryptophan + 0.300757 L-Valine + 0.111113 L-Tyrosine + 0.181524 Glycogen + 0.000262925 Ubiquinol-9 + 0.0629017 peptido_pa + 0.00125329 pe170cyc + 0.00278656 pe190cyc + 0.000729953 pg170cyc + 0.00145991 pg190cyc + 0.000494621 clpn170cyc + 0.000901526 clpn190cyc + 0.000262925 [2Fe-2S] iron-sulfur cluster + 0.0218083 Pseudomonas aeruginosa LPS core + KDO2-lipidA + 0.00724145 Cardiolipin (tetrahexadecanoyl, n-C16:0) + 0.00383758 Cardiolipin (tetrahexadec-9-enoyl, n-C16:1) + 0.000348428 Cardiolipin (tetraoctadecanoyl, n-C18:0) + 0.0109548 Cardiolipin (tetraoctadec-11-enoyl, n-C18:1) => 70.4139 ADP + 70.4139 Phosphate + 70.4139 H+ + 0.561556 Diphosphate